One subsystem of AGORA2 Escherichia coli MS 78 1, a genome-scale metabolic model of Escherichia coli MS 78 1, version 2.01: 6 reactions and 8 genes.

1. Carnityl-CoA dehydratse, EC 4.2.1.149
   L-Carnitinyl-CoA ⇌ crotonobetainyl-CoA + H2O  (cytosol)
   Genes: HMPREF9535_RS02435 or WP_000004397.1
   MetaNetX MNXR20191

2. 2,3-dihydroxybenzoate adenylate synthase, EC 2.7.7.58
   2,3-Dihydroxybenzoate + ATP + H+ → (2,3-Dihydroxybenzoyl)adenylate + Diphosphate  (cytosol)
   Genes: HMPREF9535_RS05720
   MetaNetX MNXR1543

3. Protein arginine iminohydrolase
   L-Arginyl-Protein + H2O + H+ ⇌ Ammonium + Protein L-citrulline  (cytosol)
   Genes: HMPREF9535_RS10405

4. NADPH protein-disulfide oxidoreductase
   NADP+ + Protein dithiol ⇌ H+ + NADPH + Protein disulfide  (cytosol)
   Genes: HMPREF9535_RS10315
   MetaNetX MNXR7442

5. triphosphoribosyl-dephospho-CoA synthase
   ATP + Dephospho-CoA + H+ ⇌ Adenine + 2-(5-triphosphoribosyl)-3-dephospho-CoA  (cytosol)
   Genes: HMPREF9535_RS05950 or WP_001295473.1

6. Peptide-methionine thioredoxin-disulfide S-oxidoreductase
   H2O + Peptide-L-methionine + Oxidized thioredoxin ⇌ Peptide-L-methionine (R)-S-oxide + Reduced thioredoxin  (cytosol)
   Genes: HMPREF9535_RS11730
   MetaNetX MNXR85179

Genes: HMPREF9535_RS02435, WP_000004397.1, HMPREF9535_RS05720, HMPREF9535_RS10405, HMPREF9535_RS10315, HMPREF9535_RS05950, WP_001295473.1, HMPREF9535_RS11730

Subsystem: Others